Clostridium difficile 630 (csbl/Jenior_CdifficileGENRE_2021): Peptidoglycan biosynthesis
Organism: Clostridioides difficile 630
7 reactions and 6 genes.
The model file names no subsystems; reactions are grouped by the subsystem or pathway that their identifiers have in BiGG, VMH, KEGG or MetaCyc, so a group may be only a fragment of its pathway.

reaction | equation | compartment | EC | gene rule | PMID
UDP-N-acetylmuramoyl-L-alanyl-D-glutamate:L-lysine gamma-ligase (ADP-forming) | ATP + L-Lysine + UDP-N-acetylmuramoyl-L-alanyl-D-glutamate => ADP + Phosphate + H+ + UDP-N-acetylmuramoyl-L-alanyl-D-glutamyl-L-lysine | cytosol | 6.3.2.7 | 272563.8.peg.3621 | -
UDP-N-acetylmuramoyl-tripeptide---D-alanyl-D-alanine ligase | ATP + Ala-Ala + UDP-N-acetylmuramoyl-L-alanyl-D-glutamyl-L-lysine => ADP + Phosphate + H+ + UDPMurAc(oyl-L-Ala-D-gamma-Glu-L-Lys-D-Ala-D-Ala) | cytosol | 6.3.2.10 | 272563.8.peg.2779 | -
UDPMurAc(oyl-L-Ala-D-gamma-Glu-L-Lys-D-Ala-D-Ala):undecaprenyl-phosphate phospho-N-acetylmuramoyl-pentapeptide-transferase | Undecaprenylphosphate + UDPMurAc(oyl-L-Ala-D-gamma-Glu-L-Lys-D-Ala-D-Ala) <=> UMP + MurAc(oyl-L-Ala-D-gamma-Glu-L-Lys-D-Ala-D-Ala)-diphospho- undecaprenol | cytosol | 2.7.8.13 | 272563.8.peg.2778 | -
UDP-N-acetylmuramoyl-L-alanyl-gamma-D-glutamyl-meso-2,6-diaminopimeloyl-D-alanyl-D-alanine:undecaprenyl-phosphate phospho-N-acetylmuramoyl-pentapeptide-transferase | Undecaprenylphosphate + UDP-N-acetylmuramoyl-L-alanyl-D-glutamyl-6-carboxy-L-lysyl-D-alanyl- D-alanine <=> UMP + Undecaprenyl-diphospho-N-acetylmuramoyl-L-alanyl-D-glutamyl-meso-2-6-diaminopimeloyl-D-alanyl-D-alanine | cytosol | 2.7.8.13 | 272563.8.peg.2778 | -
UDP-N-acetyl-D-glucosamine:undecaprenyl-diphospho-N-acetylmuramoyl-L-alanyl-gamma-D-glutamyl-meso-2,6-diaminopimeloyl-D-alanyl-D-alanine 4-beta-N-acetylglucosaminlytransferase | UDP-N-acetylglucosamine + Undecaprenyl-diphospho-N-acetylmuramoyl-L-alanyl-D-glutamyl-meso-2-6-diaminopimeloyl-D-alanyl-D-alanine <=> UDP + Undecaprenyl-diphospho-N-acetylmuramoyl--N-acetylglucosamine-L-ala-D-glu-meso-2-6-diaminopimeloyl-D-ala-D-ala | cytosol | 2.4.1.227 | 272563.8.peg.2775 | -
UDP-N-acetyl-D-glucosamine:N-acetyl-alpha-D-muramyl(oyl-L-Ala-gamma-D-Glu-L-Lys-D-Ala-D-Ala)-diphosphoundecaprenol 4-beta-N-acetylglucosaminlytransferase | UDP-N-acetylglucosamine + MurAc(oyl-L-Ala-D-gamma-Glu-L-Lys-D-Ala-D-Ala)-diphospho- undecaprenol <=> UDP + Undecaprenyl-diphospho-N-acetylmuramoyl-(N-acetylglucosamine)-L-alanyl-gamma-D-glutamyl-L-lysyl-D-alanyl-D-alanine | cytosol | 2.4.1.227 | 272563.8.peg.2775 | -
Undecaprenyl-diphosphate phosphohydrolase | H2O + Bactoprenyl diphosphate => Phosphate + 2 H+ + Undecaprenylphosphate | cytosol | 3.6.1.27 | 272563.8.peg.1399 or 272563.8.peg.3130 | -

Genes: 272563.8.peg.2775, 272563.8.peg.2778, 272563.8.peg.3621, 272563.8.peg.1399, 272563.8.peg.3130, 272563.8.peg.2779